Metabolic pathways - Cellvibrio sp. PSBB023 (part 7 of 7)
KEGG pathway ceb01100
Organism: Cellvibrio sp. PSBB023 (Prokaryotes > Bacteria > other Gammaproteobacteria > Cellvibrio)
Genes are placed on KEGG's reference pathway by orthology. The organism may not use every step.

## Further reactions
3'-Phosphoadenylyl sulfate <=> Adenylyl sulfate. 3'-Phosphoadenylyl sulfate + H2O <=> Adenylyl sulfate + Orthophosphate (R00508, EC 3.1.3.7). Catalysed by 3'(2'), 5'-bisphosphate nucleotidase: B0D95_12695.
D-Galactose <=> D-Tagatose (R13545, EC 5.3.1.4). Catalysed by L-arabinose isomerase: B0D95_19855.
Arabinan <=> L-Arabinose. Arabinan + H2O <=> Arabinan + L-Arabinose (R01762, EC 3.2.1.55). Catalysed by alpha-L-arabinofuranosidase: B0D95_02395, B0D95_09190, B0D95_15395.
Lactose <=> alpha-D-Glucose + D-Galactose. Lactose + H2O <=> alpha-D-Glucose + D-Galactose (R01678, EC 3.2.1.23). Catalysed by beta-galactosidase: B0D95_04510.
Raffinose <=> Sucrose. Raffinose + H2O <=> D-Galactose + Sucrose (R01103, EC 3.2.1.22). Catalysed by alpha-galactosidase: B0D95_16685.
Raffinose <=> Melibiose. Raffinose + H2O <=> Melibiose + D-Fructose (R02410, EC 3.2.1.26). Catalysed by beta-fructofuranosidase: B0D95_01010.
Melibiose <=> D-Glucose. Melibiose + H2O <=> D-Galactose + D-Glucose (R01101, EC 3.2.1.22). Catalysed by alpha-galactosidase: B0D95_16685.
Stachyose <=> D-Gal alpha 1->6D-Gal alpha 1->6D-Glucose. Stachyose + H2O <=> D-Gal alpha 1->6D-Gal alpha 1->6D-Glucose + D-Fructose (R03635, EC 3.2.1.26). Catalysed by beta-fructofuranosidase: B0D95_01010.
D-Gal alpha 1->6D-Gal alpha 1->6D-Glucose <=> D-Galactose. D-Gal alpha 1->6D-Gal alpha 1->6D-Glucose + H2O <=> D-Galactose + Melibiose (R05549, EC 3.2.1.22). Catalysed by alpha-galactosidase: B0D95_16685.
Raffinose <=> Stachyose. Stachyose + H2O <=> Raffinose + D-Galactose (R03634, EC 3.2.1.22). Catalysed by alpha-galactosidase: B0D95_16685.
sn-Glycerol 3-phosphate <=> Glycerone phosphate. sn-Glycerol 3-phosphate + NAD+ <=> Glycerone phosphate + NADH + H+ (R00842, EC 1.1.1.94). Catalysed by glycerol-3-phosphate dehydrogenase (NAD(P)+): B0D95_04715.
sn-Glycerol 3-phosphate <=> Glycerone phosphate. sn-Glycerol 3-phosphate + NADP+ <=> Glycerone phosphate + NADPH + H+ (R00844, EC 1.1.1.94). Catalysed by glycerol-3-phosphate dehydrogenase (NAD(P)+): B0D95_04715.
sn-Glycerol 3-phosphate <=> Glycerol. ATP + Glycerol <=> ADP + sn-Glycerol 3-phosphate (R00847, EC 2.7.1.30). Catalysed by glycerol kinase: B0D95_06110.
1-Organyl-2-lyso-sn-glycero-3-phosphocholine <=> 1-Radyl-2-acyl-sn-glycero-3-phosphocholine. 1-Radyl-2-acyl-sn-glycero-3-phosphocholine + H2O <=> 1-Organyl-2-lyso-sn-glycero-3-phosphocholine + Carboxylate (R07387, EC 3.1.1.4). Catalysed by phospholipase A1/A2: B0D95_10455.
1,2-Diacyl-sn-glycerol <=> Phosphatidate. ATP + 1,2-Diacyl-sn-glycerol <=> ADP + Phosphatidate (R02240, EC 2.7.1.107). Catalysed by diacylglycerol kinase (ATP): B0D95_03510.
N-Acetyl-D-glucosamine 6-phosphate <=> D-Glucosamine 6-phosphate. N-Acetyl-D-glucosamine 6-phosphate + H2O <=> D-Glucosamine 6-phosphate + Acetate (R02059, EC 3.5.1.25). Catalysed by N-acetylglucosamine-6-phosphate deacetylase: B0D95_09430.
Phytic acid <=> D-myo-Inositol 1,2,4,5,6-pentakisphosphate. Phytic acid + H2O <=> D-myo-Inositol 1,2,4,5,6-pentakisphosphate + Orthophosphate (R03371, EC 3.1.3.8). Catalysed by 3-phytase: B0D95_11200.
Lactosylceramide <=> Globotriaosylceramide. H2O + Globotriaosylceramide <=> D-Galactose + Lactosylceramide (R05961, EC 3.2.1.22). Catalysed by alpha-galactosidase: B0D95_16685.
Globotriaosylceramide <=> Globoside. H2O + Globoside <=> N-Acetyl-D-galactosamine + Globotriaosylceramide (R05963, EC 3.2.1.52). Catalysed by hexosaminidase: B0D95_05310, B0D95_12825, B0D95_16780.
GM3 <=> GM2. GM2 + H2O <=> GM3 + N-Acetyl-D-galactosamine (R06004, EC 3.2.1.52). Catalysed by hexosaminidase: B0D95_05310, B0D95_12825, B0D95_16780.
Pectate <=> 4-(4-Deoxy-alpha-D-gluc-4-enuronosyl)-D-galacturonate. Pectate <=> 4-(4-Deoxy-alpha-D-gluc-4-enuronosyl)-D-galacturonate + Pectate (R02361, EC 4.2.2.2). Catalysed by pectate lyase: B0D95_14070, B0D95_15030, B0D95_15040, B0D95_15055, B0D95_15120.
5-Dehydro-4-deoxy-D-glucuronate <=> (4S)-4,6-Dihydroxy-2,5-dioxohexanoate (R04383, EC 5.3.1.17). Catalysed by 4-deoxy-L-threo-5-hexosulose-uronate ketol-isomerase: B0D95_13010.
4-Deoxy-L-threo-hex-4-enopyranuronate <=> 5-Dehydro-4-deoxy-D-glucuronate (R13196, EC 4.2.99.25). Catalysed by unsaturated pyranuronate lyase: B0D95_02125.
CDP-diacylglycerol <=> Phosphatidylglycerophosphate. CDP-diacylglycerol + sn-Glycerol 3-phosphate <=> CMP + Phosphatidylglycerophosphate (R01801, EC 2.7.8.5). Catalysed by CDP-diacylglycerol---glycerol-3-phosphate 3-phosphatidyltransferase: B0D95_03000.
D-Glucose 6-phosphate <=> D-Glucose. ATP + D-Glucose <=> ADP + D-Glucose 6-phosphate (R00299, EC 2.7.1.2). Catalysed by glucokinase: B0D95_03570.
D-Glucose 6-phosphate <=> D-Fructose 6-phosphate (R00771, EC 5.3.1.9). Catalysed by glucose-6-phosphate isomerase: B0D95_01860.
Lactosylceramide <=> Glucosylceramide. Lactosylceramide + H2O <=> Glucosylceramide + D-Galactose (R03355, EC 3.2.1.23). Catalysed by beta-galactosidase: B0D95_04510.
Lactosylceramide sulfate <=> Gangliotriaosylceramide-II3 sulfate. Gangliotriaosylceramide-II3 sulfate + H2O <=> Lactosylceramide sulfate + N-Acetyl-D-galactosamine (R12963, EC 3.2.1.52). Catalysed by hexosaminidase: B0D95_05310, B0D95_12825, B0D95_16780.
Glutathione <=> Cys-Gly. Glutathione + H2O <=> Cys-Gly + L-Glutamate (R00494, EC 3.4.19.13). Catalysed by gamma-glutamyltranspeptidase / glutathione hydrolase: B0D95_08280.
Cys-Gly <=> Glycine + L-Cysteine. Cys-Gly + H2O <=> L-Cysteine + Glycine (R00899, EC 3.4.11.1, 3.4.11.2). Catalysed by leucyl aminopeptidase: B0D95_03215; aminopeptidase N: B0D95_06690.
Glutathione <=> (5-L-Glutamyl)-L-amino acid. Glutathione + L-Amino acid <=> Cys-Gly + (5-L-Glutamyl)-L-amino acid (R01262, EC 2.3.2.2). Catalysed by gamma-glutamyltranspeptidase / glutathione hydrolase: B0D95_08280.
Glutathione <=> R-S-Glutathione. RX + Glutathione <=> Halide + R-S-Glutathione (R03522, EC 2.5.1.18). Catalysed by glutathione S-transferase: B0D95_17090.
R-S-Glutathione <=> R-S-Cysteinylglycine. R-S-Glutathione + H2O <=> R-S-Cysteinylglycine + L-Glutamate (R03916, EC 2.3.2.2). Catalysed by gamma-glutamyltranspeptidase / glutathione hydrolase: B0D95_08280.
R-S-Cysteinylglycine <=> S-Substituted L-cysteine. R-S-Cysteinylglycine + H2O <=> S-Substituted L-cysteine + Glycine (R04951, EC 3.4.11.1, 3.4.11.2). Catalysed by leucyl aminopeptidase: B0D95_03215; aminopeptidase N: B0D95_06690.
Glutathione disulfide <=> Glutathione. Hydrogen peroxide + 2 Glutathione <=> Glutathione disulfide + 2 H2O (R00274, EC 1.11.1.9). Catalysed by glutathione peroxidase: B0D95_16810, B0D95_20110.
L-Fuculose 1-phosphate <=> Glycerone phosphate. L-Fuculose 1-phosphate <=> Glycerone phosphate + (S)-Lactaldehyde (R02262, EC 4.1.2.17). Catalysed by L-fuculose-phosphate aldolase: B0D95_09090.
L-Fucose <=> L-Fucono-1,5-lactone. L-Fucose + NAD+ <=> L-Fucono-1,5-lactone + NADH + H+ (R08926, EC 1.1.1.122). Catalysed by D-threo-aldose 1-dehydrogenase: B0D95_10320.
L-Fucono-1,5-lactone <=> L-Fuconate. L-Fucono-1,5-lactone + H2O <=> L-Fuconate (R10689, EC 3.1.1.120). Catalysed by L-fucono-1,5-lactonase: B0D95_10330.
Peptide <=> L-Proline. Peptide + H2O <=> L-Proline + Peptide (R00135, EC 3.4.11.5). Catalysed by proline iminopeptidase: B0D95_13415.
4-Hydroxy-2-oxoglutarate <=> Glyoxylate. 4-Hydroxy-2-oxoglutarate <=> Pyruvate + Glyoxylate (R00470, EC 4.1.3.42). Catalysed by 2-dehydro-3-deoxyphosphogluconate aldolase / (4S)-4-hydroxy-2-oxoglutarate aldolase: B0D95_01880.
Formamide <=> Ammonia. Formamide + H2O <=> Formate + Ammonia (R00524, EC 3.5.1.49). Catalysed by formamidase: B0D95_00040, B0D95_20215.
L-Asparagine <=> L-Aspartate. ATP + L-Aspartate + L-Glutamine + H2O <=> AMP + Diphosphate + L-Asparagine + L-Glutamate (R00578, EC 6.3.5.4). Catalysed by asparagine synthase (glutamine-hydrolysing): B0D95_15905.
ITP <=> IMP. ITP + H2O <=> IMP + Diphosphate (R00720, EC 3.6.1.66). Catalysed by XTP/dITP diphosphohydrolase: B0D95_15330; nucleoside triphosphate diphosphatase: B0D95_08430.
ITP <=> IDP. ATP + IDP <=> ADP + ITP (R00722, EC 2.7.4.6). Catalysed by nucleoside-diphosphate kinase: B0D95_03355.
Ethanol <=> Acetaldehyde. Ethanol + NAD+ <=> Acetaldehyde + NADH + H+ (R00754, EC 1.1.1.1). Catalysed by S-(hydroxymethyl)glutathione dehydrogenase / alcohol dehydrogenase: B0D95_16495.
ADP-ribose <=> D-Ribose 5-phosphate. ADP-ribose + H2O <=> AMP + D-Ribose 5-phosphate (R01054, EC 3.6.1.13, 3.6.1.-). Catalysed by ADP-ribose diphosphatase: nudF (B0D95_01480), B0D95_12760; ADP compounds hydrolase: B0D95_12700.
O-Acetyl-L-homoserine <=> L-Homocysteine. O-Acetyl-L-homoserine + Hydrogen sulfide <=> L-Homocysteine + Acetate (R01287, EC 2.5.1.49). Catalysed by O-acetylhomoserine (thiol)-lyase: B0D95_05775.
2-Oxosuccinamate <=> Oxaloacetate. 2-Oxosuccinamate + H2O <=> Oxaloacetate + Ammonia (R00348, EC 3.5.1.3). Catalysed by omega-amidase: B0D95_04760.
1,4-beta-D-Xylan <=> D-Xylose. D-Xylose + 1,4-beta-D-Xylan <=> 1,4-beta-D-Xylan + H2O (R01433, EC 3.2.1.37). Catalysed by xylan 1,4-beta-xylosidase: B0D95_09710.
D-Xylose <=> D-Xylonolactone. D-Xylose + NAD+ <=> D-Xylonolactone + NADH + H+ (R01429, EC 1.1.1.175). Catalysed by D-xylose 1-dehydrogenase: B0D95_09230, B0D95_19830.
D-Xylose <=> D-Xylulose (R01432, EC 5.3.1.5). Catalysed by xylose isomerase: B0D95_11305.
Cob(I)alamin <=> Cobamide coenzyme. ATP + Cob(I)alamin <=> Triphosphate + Cobamide coenzyme (R01492, EC 2.5.1.17). Catalysed by cob(I)alamin adenosyltransferase: B0D95_08230.
Deoxycytidine <=> dCMP. dCMP + H2O <=> Deoxycytidine + Orthophosphate (R01664, EC 3.1.3.5). Catalysed by 5'-nucleotidase: B0D95_04765.
Pyridoxal <=> Pyridoxamine. Pyridoxamine + H2O + Oxygen <=> Pyridoxal + Ammonia + Hydrogen peroxide (R01710, EC 1.4.3.5). Catalysed by pyridoxamine 5'-phosphate oxidase: B0D95_01820.
Pyridoxal <=> Pyridoxine. Pyridoxine + Oxygen <=> Pyridoxal + Hydrogen peroxide (R01711, EC 1.4.3.5). Catalysed by pyridoxamine 5'-phosphate oxidase: B0D95_01820.
(R)-S-Lactoylglutathione <=> (R)-Lactate. (R)-S-Lactoylglutathione + H2O <=> Glutathione + (R)-Lactate (R01736, EC 3.1.2.6). Catalysed by hydroxyacylglutathione hydrolase: B0D95_05255, B0D95_18770.
O-Acetyl-L-homoserine <=> L-Homoserine. Acetyl-CoA + L-Homoserine <=> CoA + O-Acetyl-L-homoserine (R01776, EC 2.3.1.31). Catalysed by homoserine O-acetyltransferase/O-succinyltransferase: B0D95_15315.
D-Glucosamine <=> D-Glucosamine 6-phosphate. ATP + D-Glucosamine <=> ADP + D-Glucosamine 6-phosphate (R01961, EC 2.7.1.8). Catalysed by glucosamine kinase: B0D95_09445.
O-Acetyl-L-homoserine <=> L-Homocysteine. O-Acetyl-L-homoserine + Thiosulfate + Thioredoxin + H+ <=> L-Homocysteine + Sulfite + Thioredoxin disulfide + Acetate (R02026). Catalysed by O-acetylhomoserine (thiol)-lyase: B0D95_05775.
Arachidonate <=> Phosphatidylcholine. Phosphatidylcholine + H2O <=> 1-Acyl-sn-glycero-3-phosphocholine + Arachidonate (R01317, EC 3.1.1.4). Catalysed by phospholipase A1/A2: B0D95_10455.
Nicotinamide-beta-riboside <=> Nicotinamide D-ribonucleotide. Nicotinamide D-ribonucleotide + H2O <=> Nicotinamide-beta-riboside + Orthophosphate (R02323, EC 3.1.3.5). Catalysed by 5'-nucleotidase: B0D95_04765.
Nicotinamide D-ribonucleotide <=> NAD+. NAD+ + H2O <=> AMP + Nicotinamide D-ribonucleotide (R00103, EC 3.6.1.22, 3.6.1.9). Catalysed by NAD+ diphosphatase: B0D95_05235; nucleoside triphosphate diphosphatase: B0D95_08430.
Nicotinamide D-ribonucleotide <=> NAD+. ATP + Nicotinamide D-ribonucleotide <=> Diphosphate + NAD+ (R00137, EC 2.7.7.18). Catalysed by nicotinate-nucleotide adenylyltransferase: B0D95_19595.
Nicotinamide D-ribonucleotide <=> Nicotinate D-ribonucleotide. Nicotinamide D-ribonucleotide + H2O <=> Nicotinate D-ribonucleotide + Ammonia (R02322, EC 3.5.1.42). Catalysed by nicotinamide-nucleotide amidase: B0D95_06900.
Deoxyuridine <=> dUMP. dUMP + H2O <=> Deoxyuridine + Orthophosphate (R02102, EC 3.1.3.5). Catalysed by 5'-nucleotidase: B0D95_04765.
(R)-S-Lactoylglutathione <=> Methylglyoxal. (R)-S-Lactoylglutathione <=> Glutathione + Methylglyoxal (R02530, EC 4.4.1.5). Catalysed by lactoylglutathione lyase: B0D95_08540.
beta-D-Fructose 6-phosphate <=> alpha-D-Glucose 6-phosphate. alpha-D-Glucose 6-phosphate <=> beta-D-Fructose 6-phosphate (R02740, EC 5.3.1.9). Catalysed by glucose-6-phosphate isomerase: B0D95_01860.
3-Oxoacyl-[acyl-carrier protein] <=> (3R)-3-Hydroxyacyl-[acyl-carrier protein]. (3R)-3-Hydroxyacyl-[acyl-carrier protein] + NADP+ <=> 3-Oxoacyl-[acyl-carrier protein] + NADPH + H+ (R02767, EC 1.1.1.100). Catalysed by 3-oxoacyl-[acyl-carrier protein] reductase: B0D95_02105, fabG, B0D95_12305.
(3R)-3-Hydroxyacyl-[acyl-carrier protein] <=> trans-2,3-Dehydroacyl-[acyl-carrier protein]. (3R)-3-Hydroxyacyl-[acyl-carrier protein] <=> trans-2,3-Dehydroacyl-[acyl-carrier protein] + H2O (R10208, EC 4.2.1.59). Catalysed by 3-hydroxyacyl-[acyl-carrier protein] dehydratase / trans-2-decenoyl-[acyl-carrier protein] isomerase: B0D95_18245; 3-hydroxyacyl-[acyl-carrier-protein] dehydratase: B0D95_01700.
UDP-N-acetylmuramoyl-L-alanine <=> UDP-N-acetylmuramoyl-L-alanyl-D-glutamate. ATP + UDP-N-acetylmuramoyl-L-alanine + D-Glutamate <=> ADP + Orthophosphate + UDP-N-acetylmuramoyl-L-alanyl-D-glutamate (R02783, EC 6.3.2.9). Catalysed by UDP-N-acetylmuramoylalanine--D-glutamate ligase: B0D95_10600.
UDP-N-acetylmuramoyl-L-alanyl-gamma-D-glutamyl-L-lysine <=> UDPMurNAc(oyl-L-Ala-D-gamma-Glu-L-Lys-D-Ala-D-Ala). ATP + UDP-N-acetylmuramoyl-L-alanyl-gamma-D-glutamyl-L-lysine + D-Alanyl-D-alanine <=> ADP + Orthophosphate + UDPMurNAc(oyl-L-Ala-D-gamma-Glu-L-Lys-D-Ala-D-Ala) (R04573, EC 6.3.2.10). Catalysed by UDP-N-acetylmuramoyl-tripeptide--D-alanyl-D-alanine ligase: B0D95_10610.
UDPMurNAc(oyl-L-Ala-D-gamma-Glu-L-Lys-D-Ala-D-Ala) <=> MurAc(oyl-L-Ala-D-gamma-Glu-L-Lys-D-Ala-D-Ala)-diphospho-undecaprenol. UDPMurNAc(oyl-L-Ala-D-gamma-Glu-L-Lys-D-Ala-D-Ala) + di-trans,poly-cis-Undecaprenyl phosphate <=> UMP + MurAc(oyl-L-Ala-D-gamma-Glu-L-Lys-D-Ala-D-Ala)-diphospho-undecaprenol (R05629, EC 2.7.8.13). Catalysed by phospho-N-acetylmuramoyl-pentapeptide-transferase: B0D95_10605.
MurAc(oyl-L-Ala-D-gamma-Glu-L-Lys-D-Ala-D-Ala)-diphospho-undecaprenol <=> Undecaprenyl-diphospho-N-acetylmuramoyl-(N-acetylglucosamine)-L-alanyl-gamma-D-glutamyl-L-lysyl-D-alanyl-D-alanine. MurAc(oyl-L-Ala-D-gamma-Glu-L-Lys-D-Ala-D-Ala)-diphospho-undecaprenol + UDP-N-acetyl-alpha-D-glucosamine <=> Undecaprenyl-diphospho-N-acetylmuramoyl-(N-acetylglucosamine)-L-alanyl-gamma-D-glutamyl-L-lysyl-D-alanyl-D-alanine + UDP (R05662, EC 2.4.1.227). Catalysed by UDP-N-acetylglucosamine--N-acetylmuramyl-(pentapeptide) pyrophosphoryl-undecaprenol N-acetylglucosamine transferase: B0D95_10590.
XTP <=> Xanthosine 5'-phosphate. XTP + H2O <=> Xanthosine 5'-phosphate + Diphosphate (R02720, EC 3.6.1.66). Catalysed by XTP/dITP diphosphohydrolase: B0D95_15330.
Pantetheine <=> Pantetheine 4'-phosphate. ATP + Pantetheine <=> ADP + Pantetheine 4'-phosphate (R02971, EC 2.7.1.33). Catalysed by type III pantothenate kinase: B0D95_17885.
UDP-N-acetylmuramoyl-L-alanine <=> UDP-N-acetylmuramate. ATP + UDP-N-acetylmuramate + L-Alanine <=> ADP + Orthophosphate + UDP-N-acetylmuramoyl-L-alanine (R03193, EC 6.3.2.8). Catalysed by UDP-N-acetylmuramate--alanine ligase: B0D95_10585.
Cyanate <=> Carbamate. Cyanate + H+ + HCO3- <=> CO2 + Carbamate (R03546, EC 4.2.1.104). Catalysed by cyanate lyase: B0D95_14905.
Carbamate <=> Carbamoyl phosphate. ATP + Carbamate <=> ADP + Carbamoyl phosphate (R01395, EC 6.3.5.5). Catalysed by carbamoyl-phosphate synthase large subunit: carB; carbamoyl-phosphate synthase small subunit: B0D95_08850.
L-Selenocysteine <=> L-Alanine + Hydrogen selenide. L-Selenocysteine + Reduced acceptor <=> Hydrogen selenide + L-Alanine + Acceptor (R03599, EC 4.4.1.16). Catalysed by cysteine desulfurase / selenocysteine lyase: B0D95_03335, B0D95_05580.
Linoleate <=> Phosphatidylcholine. Phosphatidylcholine + H2O <=> 1-Acyl-sn-glycero-3-phosphocholine + Linoleate (R07064, EC 3.1.1.4). Catalysed by phospholipase A1/A2: B0D95_10455.
Glutaminyl-tRNA <=> L-Glutamine. ATP + L-Glutamine + tRNA(Gln) <=> AMP + Diphosphate + Glutaminyl-tRNA (R03652, EC 6.1.1.18). Catalysed by glutaminyl-tRNA synthetase: B0D95_03920.
Phylloquinone <=> Phylloquinol. Phylloquinone + NADH + H+ <=> Phylloquinol + NAD+ (R03816, EC 1.6.5.2). Catalysed by NAD(P)H dehydrogenase (quinone): B0D95_02735.
Glutaminyl-tRNA <=> L-Glutamyl-tRNA(Gln). Glutaminyl-tRNA + L-Glutamate + Orthophosphate + ADP <=> L-Glutamyl-tRNA(Gln) + L-Glutamine + ATP + H2O (R03905, EC 6.3.5.7). Catalysed by aspartyl-tRNA(Asn)/glutamyl-tRNA(Gln) amidotransferase subunit B: gatB (B0D95_00125).
3-Hydroxyisovaleryl-CoA <=> 3-Methylcrotonyl-CoA. 3-Hydroxyisovaleryl-CoA <=> 3-Methylcrotonyl-CoA + H2O (R04137, EC 4.2.1.17). Catalysed by 3-hydroxyacyl-CoA dehydrogenase / enoyl-CoA hydratase / 3-hydroxybutyryl-CoA epimerase / enoyl-CoA isomerase: B0D95_03980.
Globoside <=> alpha-D-Galactosyl-(1->4)-beta-D-galactosyl-(1->4)-beta-D-glucosyl-(1<->1)-ceramide. alpha-D-Galactosyl-(1->4)-beta-D-galactosyl-(1->4)-beta-D-glucosyl-(1<->1)-ceramide + N-Acetyl-D-galactosamine <=> Globoside + H2O (R04184, EC 3.2.1.52). Catalysed by hexosaminidase: B0D95_05310, B0D95_12825, B0D95_16780.
alpha-D-Galactosyl-(1->4)-beta-D-galactosyl-(1->4)-beta-D-glucosyl-(1<->1)-ceramide <=> Lactosylceramide. alpha-D-Galactosyl-(1->4)-beta-D-galactosyl-(1->4)-beta-D-glucosyl-(1<->1)-ceramide + H2O <=> D-Galactose + Lactosylceramide (R03618, EC 3.2.1.22). Catalysed by alpha-galactosidase: B0D95_16685.
(2S,3S)-3-Hydroxy-2-methylbutanoyl-CoA <=> 2-Methylacetoacetyl-CoA. (2S,3S)-3-Hydroxy-2-methylbutanoyl-CoA + NAD+ <=> 2-Methylacetoacetyl-CoA + NADH + H+ (R04203, EC 1.1.1.35). Catalysed by 3-hydroxyacyl-CoA dehydrogenase / enoyl-CoA hydratase / 3-hydroxybutyryl-CoA epimerase / enoyl-CoA isomerase: B0D95_03980.
(2S,3S)-3-Hydroxy-2-methylbutanoyl-CoA <=> 2-Methylbut-2-enoyl-CoA. (2S,3S)-3-Hydroxy-2-methylbutanoyl-CoA <=> 2-Methylbut-2-enoyl-CoA + H2O (R04204, EC 4.2.1.17). Catalysed by 3-hydroxyacyl-CoA dehydrogenase / enoyl-CoA hydratase / 3-hydroxybutyryl-CoA epimerase / enoyl-CoA isomerase: B0D95_03980.
N-Acetyl-D-galactosaminyl-(N-acetylneuraminyl)-D-galactosyl-D-glucosylceramide <=> GM3. N-Acetyl-D-galactosaminyl-(N-acetylneuraminyl)-D-galactosyl-D-glucosylceramide + H2O <=> GM3 + N-Acetyl-D-galactosamine (R04586, EC 3.2.1.52). Catalysed by hexosaminidase: B0D95_05310, B0D95_12825, B0D95_16780.
L-Selenocystathionine <=> Selenohomocysteine. L-Selenocystathionine + H2O <=> Selenohomocysteine + Ammonia + Pyruvate (R04941, EC 4.4.1.13). Catalysed by cysteine-S-conjugate beta-lyase: B0D95_04960.
Selenohomocysteine <=> L-Selenomethionine. Selenohomocysteine + 5-Methyltetrahydropteroyltri-L-glutamate <=> L-Selenomethionine + Tetrahydropteroyltri-L-glutamate (R09365, EC 2.1.1.13, 2.1.1.14). Catalysed by 5-methyltetrahydrofolate--homocysteine methyltransferase: B0D95_07610; 5-methyltetrahydropteroyltriglutamate--homocysteine methyltransferase: B0D95_05960, B0D95_19410.
L-Selenomethionine <=> Selenomethionyl-tRNA(Met). ATP + L-Selenomethionine + tRNA(Met) <=> AMP + Diphosphate + Selenomethionyl-tRNA(Met) (R04773, EC 6.1.1.10). Catalysed by methionyl-tRNA synthetase: metG (B0D95_01145).
GA2 <=> Lactosylceramide. GA2 + H2O <=> Lactosylceramide + N-Acetyl-D-galactosamine (R03492, EC 3.2.1.52). Catalysed by hexosaminidase: B0D95_05310, B0D95_12825, B0D95_16780.
trans-3-Chloroallyl aldehyde <=> trans-3-Chloro-2-propene-1-ol. trans-3-Chloro-2-propene-1-ol + NAD+ <=> trans-3-Chloroallyl aldehyde + NADH + H+ (R05233, EC 1.1.1.1). Catalysed by S-(hydroxymethyl)glutathione dehydrogenase / alcohol dehydrogenase: B0D95_16495.
cis-3-Chloroallyl aldehyde <=> cis-3-Chloro-2-propene-1-ol. cis-3-Chloro-2-propene-1-ol + NAD+ <=> cis-3-Chloroallyl aldehyde + NADH + H+ (R05234, EC 1.1.1.1). Catalysed by S-(hydroxymethyl)glutathione dehydrogenase / alcohol dehydrogenase: B0D95_16495.
cis-2-Chloro-4-carboxymethylenebut-2-en-1,4-olide <=> 2-Chloromaleylacetate. cis-2-Chloro-4-carboxymethylenebut-2-en-1,4-olide + H2O <=> 2-Chloromaleylacetate (R05511, EC 3.1.1.45). Catalysed by carboxymethylenebutenolidase: B0D95_05150.
D-Galactarate <=> 5-Dehydro-4-deoxy-D-glucarate. D-Galactarate <=> 5-Dehydro-4-deoxy-D-glucarate + H2O (R05608, EC 4.2.1.42). Catalysed by galactarate dehydratase: B0D95_19375.
1-(1-Alkenyl)-sn-glycero-3-phosphoethanolamine <=> O-1-Alk-1-enyl-2-acyl-sn-glycero-3-phosphoethanolamine. O-1-Alk-1-enyl-2-acyl-sn-glycero-3-phosphoethanolamine + H2O <=> 1-(1-Alkenyl)-sn-glycero-3-phosphoethanolamine + Carboxylate (R07379, EC 3.1.1.4). Catalysed by phospholipase A1/A2: B0D95_10455.
4-Fluoromuconolactone <=> 2-Maleylacetate. 4-Fluoromuconolactone + H2O <=> 2-Maleylacetate + Hydrofluoric acid (R08121, EC 3.1.1.45). Catalysed by carboxymethylenebutenolidase: B0D95_05150.
Linamarin <=> Acetone cyanohydrin. Linamarin + H2O <=> Acetone cyanohydrin + beta-D-Glucose (R10040, EC 3.2.1.21). Catalysed by beta-glucosidase: B0D95_03575, B0D95_12900, B0D95_13530.
(S)-2-Aminobutanoate <=> 2-Oxobutanoate. (S)-2-Aminobutanoate + 2-Oxoglutarate <=> 2-Oxobutanoate + L-Glutamate (R10991, EC 2.6.1.42). Catalysed by branched-chain amino acid aminotransferase: B0D95_02865, B0D95_16960.
(S)-2-Aminobutanoate <=> gamma-L-Glutamyl-L-2-aminobutyrate. ATP + L-Glutamate + (S)-2-Aminobutanoate <=> ADP + Orthophosphate + gamma-L-Glutamyl-L-2-aminobutyrate (R10993, EC 6.3.2.2). Catalysed by glutamate---cysteine ligase: B0D95_12995.
gamma-L-Glutamyl-L-2-aminobutyrate <=> Ophthalmate. ATP + gamma-L-Glutamyl-L-2-aminobutyrate + Glycine <=> ADP + Orthophosphate + Ophthalmate (R10994, EC 6.3.2.3). Catalysed by glutathione synthase: B0D95_15265.
Oxamate <=> Oxalate. Oxamate + H2O <=> Oxalate + Ammonia (R11617, EC 3.5.1.126). Catalysed by oxamate amidohydrolase: B0D95_17280.
Acyl-[acyl-carrier protein] <=> Acyl phosphate. Acyl-[acyl-carrier protein] + Orthophosphate <=> Acyl phosphate + Acyl-carrier protein (R12240, EC 2.3.1.274). Catalysed by phosphate acyltransferase: B0D95_03885.
Daidzin <=> Daidzein. Daidzin + H2O <=> Daidzein + beta-D-Glucose (R13051, EC 3.2.1.21). Catalysed by beta-glucosidase: B0D95_03575, B0D95_12900, B0D95_13530.
Acyl-[acyl-carrier protein] + Malonyl-[acyl-carrier protein] <=> 3-Oxoacyl-[acyl-carrier protein] + CO2 + Acyl-carrier protein (R02768, EC 2.3.1.179, 2.3.1.41). Catalysed by 3-oxoacyl-[acyl-carrier-protein] synthase I: B0D95_12360, B0D95_14480, B0D95_17540, B0D95_18240; 3-oxoacyl-[acyl-carrier-protein] synthase II: B0D95_00720, B0D95_03905, B0D95_12295.

## Other genes on the map
B0D95_08590: cytochrome-c oxidase, cbb3-type subunit I [K00404; EC 7.1.1.9]
B0D95_08585: cytochrome-c oxidase, cbb3-type subunit II [K00405]
B0D95_08575: cytochrome-c oxidase, cbb3-type subunit III [K00406]
B0D95_08580: cytochrome-c oxidase [K00407]
B0D95_09275: ubiquinol-cytochrome c reductase iron-sulfur subunit [K00411; EC 7.1.1.8]
B0D95_09270: ubiquinol-cytochrome [K00412]
B0D95_02015: cyd operon protein YbgT [K00424; EC 7.1.1.7]
B0D95_14705: ATP synthase subunit alpha [K02111; EC 7.1.2.2, 7.2.2.1]
B0D95_14695: F0F1 ATP synthase subunit beta [K02112; EC 7.1.2.2, 7.2.2.1]
B0D95_14710: F0F1 ATP synthase subunit delta [K02113]
B0D95_14690: F0F1 ATP synthase subunit epsilon [K02114]
B0D95_14700: F0F1 ATP synthase subunit gamma [K02115]
B0D95_11090: cytochrome c oxidase assembly protein [K02258]
B0D95_11095: cytochrome c oxidase subunit I [K02274; EC 7.1.1.9]
B0D95_11100: cytochrome c oxidase subunit II [K02275; EC 7.1.1.9]
B0D95_11085: cytochrome c oxidase subunit 3 [K02276; EC 7.1.1.9]
B0D95_09425: glucosamine-6-phosphate deaminase [K02564; EC 3.5.99.6]
B0D95_01965: lipopolysaccharide heptosyltransferase I [K02841; EC 2.4.99.23]
B0D95_16965: lipopolysaccharide heptosyltransferase II [K02843; EC 2.4.99.24]
B0D95_16970: lipopolysaccharide core heptose(I) kinase RfaP [K02844; EC 2.4.1.-]
B0D95_10620: cell division protein [K03587; EC 3.4.16.4]
B0D95_01195: monofunctional biosynthetic peptidoglycan transglycosylase [K03814; EC 2.4.99.28]
B0D95_19745: FAD-dependent oxidoreductase [K03885; EC 1.6.5.9]
B0D95_19055: penicillin-binding protein 1B [K05365; EC 2.4.99.28, 3.4.16.4]
B0D95_11980: peptidase [K05366; EC 2.4.99.28, 3.4.16.4]
B0D95_16270: penicillin-binding protein 1C [K05367; EC 2.4.99.28]
B0D95_19610: penicillin-binding protein 2 [K05515; EC 3.4.16.4]
B0D95_19630: serine-type D-Ala-D-Ala carboxypeptidase [K07258; EC 3.4.16.4]
B0D95_03700: hypothetical protein [K08738]
B0D95_19975: ornithine monooxygenase [K10531; EC 1.14.13.195, 1.14.13.196]

## Modules complete in this genome
Valine/isoleucine biosynthesis, pyruvate => valine / 2-oxobutanoate => isoleucine (M00019)
Serine biosynthesis, glycerate-3P => serine (M00020)
Cysteine biosynthesis, serine => cysteine (M00021)
Shikimate pathway, phosphoenolpyruvate + erythrose-4P => chorismate (M00022)
Tryptophan biosynthesis, chorismate => tryptophan (M00023)
Tetrahydrofolate biosynthesis, GTP => THF (M00126)
Histidine biosynthesis, PRPP => histidine (M00026)
Ornithine biosynthesis, glutamate => ornithine (M00028)
De novo purine biosynthesis, PRPP + glutamine => IMP (M00048)
Adenine ribonucleotide biosynthesis, IMP => ADP,ATP (M00049)
Guanine ribonucleotide biosynthesis, IMP => GDP,GTP (M00050)
Pyrimidine ribonucleotide biosynthesis, UMP => UDP/UTP,CDP/CTP (M00052)
Cytochrome c oxidase, cbb3-type (M00156)
Ectoine biosynthesis, aspartate => ectoine (M00033)
Deoxyribonucleotide biosynthesis, ADP/GDP/CDP/UDP => dATP/dGTP/dCTP/dUTP (M00053)
beta-Oxidation, acyl-CoA synthesis (M00086)
Glucuronate degradation, glucuronate => pyruvate + glyceraldehyde-3P (M00061)
CMP-KDO biosynthesis, ribulose-5P => CMP-KDO (M00063)
Cytochrome bd ubiquinol oxidase (M00153)
Succinate dehydrogenase, prokaryotes (M00149)
Citrate cycle, first carbon oxidation, oxaloacetate => 2-oxoglutarate (M00010)
Citrate cycle, second carbon oxidation, 2-oxoglutarate => oxaloacetate (M00011)
Glycolysis, core module involving three-carbon compounds (M00002)
PRPP biosynthesis, ribose-5P => PRPP (M00005)
Pentose phosphate pathway, oxidative phase, glucose-6P => ribulose-5P (M00006)
Glutathione biosynthesis, glutamate => glutathione (M00118)
Pentose phosphate pathway, non-oxidative phase, fructose-6P => ribose-5P (M00007)
Entner-Doudoroff pathway, glucose-6P => glyceraldehyde-3P + pyruvate (M00008)
Citrate cycle (TCA cycle, Krebs cycle) (M00009)
Proline biosynthesis, glutamate => proline (M00015)
Lysine biosynthesis, succinyl-DAP pathway, aspartate => lysine (M00016)
Threonine biosynthesis, aspartate => homoserine => threonine (M00018)
Coenzyme A biosynthesis, pantothenate => CoA (M00120)
Heme biosynthesis, plants and bacteria, glutamate => heme (M00121)
Biotin biosynthesis, pimeloyl-ACP/CoA => biotin (M00123)
Assimilatory sulfate reduction, sulfate => H2S (M00176)
Cytochrome c oxidase, prokaryotes (M00155)
UDP-Glc biosynthesis, Glc => UDP-Glc (M00549)
Glycine cleavage system (M00621)
Galactose degradation, Leloir pathway, galactose => alpha-D-glucose-1P (M00632)
UDP-Gal biosynthesis, Gal => UDP-Gal (M00554)
Isoleucine biosynthesis, threonine => 2-oxobutanoate => isoleucine (M00570)
F-type ATPase, prokaryotes and chloroplasts (M00157)
Leucine biosynthesis, 2-oxoisovalerate => 2-oxoisocaproate (M00432)
Fatty acid biosynthesis, initiation (M00082)
Fatty acid biosynthesis, elongation (M00083)
CAM (Crassulacean acid metabolism), dark (M00168)
Pyruvate oxidation, pyruvate => acetyl-CoA (M00307)
beta-Oxidation (M00087)
Phosphatidylethanolamine (PE) biosynthesis, PA => PS => PE (M00093)
Arginine biosynthesis, ornithine => arginine (M00844)
Siroheme biosynthesis, glutamyl-tRNA => siroheme (M00846)
Glycogen degradation, glycogen => glucose-6P (M00855)
dTDP-L-Rha biosynthesis, Glc-1P => dTDP-L-Rha (M00793)
Glycogen biosynthesis, glucose-1P => glycogen/starch (M00854)
Lipoic acid biosynthesis, plants and bacteria, octanoyl-ACP => dihydrolipoyl-E2/H (M00881)
Guanine ribonucleotide degradation, GMP => Urate (M00959)
UDP-GlcNAc biosynthesis, prokaryotes, Fru-6P => UDP-GlcNAc (M00909)
Adenine ribonucleotide degradation, AMP => Urate (M00958)
UDP-MurNAc biosynthesis, Fru-6P => UDP-MurNAc (M00995)
GDP-DDmanHep biosynthesis, sedoheptulose-7P => GDP-DDmanHep (M01028)
UDP-GlcA/GalA biosynthesis, UDP-Glc => UDP-GlcA => UDP-GalA (M00999)
UDP-MurNAc biosynthesis, anhMurNAc => UDP-MurNAc (M00996)

## Related pathways
Glycolysis / Gluconeogenesis; Citrate cycle (TCA cycle); Pentose phosphate pathway; Pentose and glucuronate interconversions; Fructose and mannose metabolism; Galactose metabolism; Ascorbate and aldarate metabolism; Fatty acid biosynthesis; Fatty acid degradation; Mycolic acid biosynthesis; Steroid biosynthesis; Ubiquinone and other terpenoid-quinone biosynthesis; Oxidative phosphorylation; Arginine biosynthesis; Purine metabolism; Pyrimidine metabolism; Alanine, aspartate and glutamate metabolism; Glycine, serine and threonine metabolism; Monobactam biosynthesis; Cysteine and methionine metabolism; Valine, leucine and isoleucine degradation; Valine, leucine and isoleucine biosynthesis; Lysine biosynthesis; Lysine degradation; Arginine and proline metabolism; Carbapenem biosynthesis; Histidine metabolism; Tyrosine metabolism; Phenylalanine metabolism; Chlorocyclohexane and chlorobenzene degradation; Benzoate degradation; Fluorobenzoate degradation; Tryptophan metabolism; Phenylalanine, tyrosine and tryptophan biosynthesis; Novobiocin biosynthesis; beta-Alanine metabolism; Taurine and hypotaurine metabolism; Selenocompound metabolism; Cyanoamino acid metabolism; D-Amino acid metabolism; Glutathione metabolism; Starch and sucrose metabolism; Other glycan degradation; Other types of O-glycan biosynthesis; Mannose type O-glycan biosynthesis; Amino sugar and nucleotide sugar metabolism; Streptomycin biosynthesis; Polyketide sugar unit biosynthesis; Acarbose and validamycin biosynthesis; Lipopolysaccharide biosynthesis; O-Antigen nucleotide sugar biosynthesis; Exopolysaccharide biosynthesis; Peptidoglycan biosynthesis; Teichoic acid biosynthesis; Glycerolipid metabolism; Inositol phosphate metabolism; Glycerophospholipid metabolism; Ether lipid metabolism; alpha-Linolenic acid metabolism; Sphingolipid metabolism; Pyruvate metabolism; Toluene degradation; Chloroalkane and chloroalkene degradation; Naphthalene degradation; Aminobenzoate degradation; Glyoxylate and dicarboxylate metabolism; Nitrotoluene degradation; Propanoate metabolism; Styrene degradation; Butanoate metabolism; C5-Branched dibasic acid metabolism; One carbon pool by folate; Methane metabolism; Carbon fixation by Calvin cycle; Other carbon fixation pathways; Thiamine metabolism; Riboflavin metabolism; Vitamin B6 metabolism; Nicotinate and nicotinamide metabolism; Pantothenate and CoA biosynthesis; Biotin metabolism; Lipoic acid metabolism; Folate biosynthesis; Atrazine degradation; Porphyrin metabolism; Terpenoid backbone biosynthesis; Pinene, camphor and geraniol degradation; Nitrogen metabolism; Sulfur metabolism; Caprolactam degradation; Degradation of flavonoids; Biosynthesis of various plant secondary metabolites; Biosynthesis of unsaturated fatty acids; Biosynthesis of siderophore group nonribosomal peptides
